Riboflavin metabolism in Lactiplantibacillus plantarum
Subsystem of Lactobacillus plantarum strain RI-513 (Tjmoutinho/Lactobacillus), a genome-scale metabolic model of Lactiplantibacillus plantarum. It holds 8 reactions and 6 genes.
The model file names no subsystems; reactions are grouped by the subsystem or pathway that their identifiers have in BiGG, VMH, KEGG or MetaCyc, so a group may be only a fragment of its pathway.

1. D-ribulose 5-phosphate formate-lyase (L-3,4-dihydroxybutan-2-one 4-phosphate-forming), EC 4.1.99.12
   D-Ribulose5-phosphate -> Formate + H+ + 3-4-dihydroxy-2-butanone4-phosphate  (cytosol)
   Genes: 1590_._382_._peg_._2509 and 1590_._382_._peg_._2509

2. 5-amino-6-(D-ribitylamino)uracil butanedionetransferase, EC 2.5.1.78
   4--1-D-Ribitylamino-5-aminouracil + 3-4-dihydroxy-2-butanone4-phosphate <-> 2 H2O + Phosphate + H+ + 6-7-Dimethyl-8--1-D-ribityllumazine  (cytosol)
   Genes: 1590_._382_._peg_._2508

3. 6,7-Dimethyl-8-(1-D-ribityl)lumazine:6,7-dimethyl-8-(1-D-ribityl)lumazine 2,3-butanediyltransferase, EC 2.5.1.9
   H+ + 2 6-7-Dimethyl-8--1-D-ribityllumazine -> Riboflavin + 4--1-D-Ribitylamino-5-aminouracil  (cytosol)
   Genes: 1590_._382_._peg_._2510

4. ATP:riboflavin 5'-phosphotransferase, EC 2.7.1.26
   ATP + Riboflavin <-> ADP + FMN + H+  (cytosol)
   Genes: (1590_._382_._peg_._1072 or 1590_._382_._peg_._1915) and (1590_._382_._peg_._1072 or 1590_._382_._peg_._1915)

5. ATP:FMN adenylyltransferase, EC 2.7.7.2
   ATP + FMN -> PPi + FAD  (cytosol)
   Genes: (1590_._382_._peg_._1072 or 1590_._382_._peg_._1915) and (1590_._382_._peg_._1072 or 1590_._382_._peg_._1915)

6. GTP 7,8-8,9-dihydrolase (diphosphate-forming), EC 3.5.4.25
   3 H2O + GTP -> PPi + Formate + 3 H+ + 2,5-Diamino-6-(5'-phosphoribosylamino)-4-pyrimidineone  (cytosol)
   Genes: 1590_._382_._peg_._2509

7. 2,5-Diamino-6-hydroxy-4-(5-phosphoribosylamino)-pyrimidine 2-aminohydrolase, EC 3.5.4.26
   H2O + H+ + 2,5-Diamino-6-(5'-phosphoribosylamino)-4-pyrimidineone -> NH3 + 5-Amino-6--5-phosphoribosylaminouracil  (cytosol)
   Genes: 1590_._382_._peg_._2511 and 1590_._382_._peg_._2511

8. 5-amino-6-(5-phosphoribitylamino)uracil:NADP+ 1'-oxidoreductase, EC 1.1.1.193
   NADP + 5-Amino-6--5-phosphoribitylaminouracil <-> NADPH + H+ + 5-Amino-6--5-phosphoribosylaminouracil  (cytosol)
   Genes: 1590_._382_._peg_._2511 or 1590_._382_._peg_._2511

Genes: 1590_._382_._peg_._2509, 1590_._382_._peg_._1072, 1590_._382_._peg_._1915, 1590_._382_._peg_._2508, 1590_._382_._peg_._2510, 1590_._382_._peg_._2511